Purine metabolism in Staphylococcus aureus subsp. aureus N315
Subsystem of Staphylococcus_aureus_subsp._aureus_N315_SEED_model (yw595/SEED), a genome-scale metabolic model of Staphylococcus aureus subsp. aureus N315. It holds 37 reactions and 26 genes.
The model file names no subsystems; reactions are grouped by the subsystem or pathway that their identifiers have in BiGG, VMH, KEGG or MetaCyc, so a group may be only a fragment of its pathway.

reaction | equation | compartment | EC | gene rule | PMID
ATP:AMP phosphotransferase | ATP + AMP <=> 2 ADP | cytosol | 2.7.4.3 | peg.2104 | -
ADPribose ribophosphohydrolase | H2O + ADPribose => AMP + ribose-5-phosphate | cytosol | 3.6.1.13 | peg.1375 | -
ATP:adenylylsulfate 3'-phosphotransferase | ATP + APS <=> ADP + 3-phosphoadenylylsulfate | cytosol | 2.7.1.25 | peg.2543 | -
5-carboxyamino-1-(5-phospho-D-ribosyl)imidazole carboxymutase | 5'-Phosphoribosyl-4-carboxy-5-aminoimidazole => H+ + 5-phosphoribosyl-5-carboxyaminoimidazole | cytosol | 5.4.99.18 | peg.944 | -
ATP phosphohydrolase (protein-secreting) | H2O + ATP => ADP + Phosphate + H+ | cytosol | 3.6.1.3 | unknown gene | -
ATP:carbamate phosphotransferase | ATP + CO2 + NH3 <=> ADP + H+ + Carbamoylphosphate | cytosol | 2.7.2.2 | peg.1048orpeg.2512 | -
ATP:(d)GMP phosphotransferase | ATP + dGMP <=> ADP + dGDP | cytosol | 2.7.4.8 | peg.1087 | -
ATP:nucleoside-diphosphate phosphatransferase | ATP + dGDP <=> ADP + dGTP | cytosol | 2.7.4.6 | peg.1345 | -
5-Phosphoribosylamine:pyrophosphate phosphoribosyltransferase | H2O + L-Glutamine + PRPP => PPi + L-Glutamate + 5-Phosphoribosylamine | cytosol | 2.4.2.14 | peg.950 | -
5-Phospho-D-ribosylamine:glycine ligase (ADP-forming) | ATP + Glycine + 5-Phosphoribosylamine => ADP + Phosphate + H+ + GAR | cytosol | 6.3.4.13 | peg.2653 | -
10-Formyltetrahydrofolate:5'-phosphoribosylglycinamide | 10-Formyltetrahydrofolate + GAR <=> H+ + Tetrahydrofolate + N-Formyl-GAR | cytosol | 2.1.2.2 | peg.952 | -
10-Formyltetrahydrofolate:5'-phosphoribosyl-5-amino-4- | 10-Formyltetrahydrofolate + AICAR <=> Tetrahydrofolate + FAICAR | cytosol | 2.1.2.3 | peg.953 | -
IMP 1,2-hydrolase (decyclizing) | H2O + IMP <=> FAICAR | cytosol | 2.1.2.3, 3.5.4.10 | peg.953 | -
5'-Phosphoribosylformylglycinamide:L-glutamine amido-ligase | H2O + ATP + L-Glutamine + N-Formyl-GAR => ADP + Phosphate + L-Glutamate + H+ + 5'-Phosphoribosylformylglycinamidine | cytosol | 6.3.5.3 | peg.949andpeg.948andpeg.947 | -
2-(Formamido)-N1-(5-phosphoribosyl)acetamidine cyclo-ligase | ATP + 5'-Phosphoribosylformylglycinamidine <=> ADP + Phosphate + H+ + AIR | cytosol | 6.3.3.1 | peg.951 | -
5-amino-1-(5-phospho-D-ribosyl)imidazole:carbon-dioxide ligase | ATP + H2CO3 + AIR => ADP + Phosphate + 2 H+ + 5-phosphoribosyl-5-carboxyaminoimidazole | cytosol | 6.3.4.18 | peg.945 | -
ATP:GTP 3'-pyrophosphotransferase | ATP + GTP <=> AMP + Guanosine 5'-triphosphate,3'-diphosphate | cytosol | 2.7.6.5 | peg.1509orpeg.888 | -
GMP:pyrophosphate phosphoribosyltransferase | PRPP + Guanine => PPi + GMP | cytosol | 2.4.2.7 | peg.1510 | -
ATP:(d)GMP phosphotransferase | ATP + GMP <=> ADP + GDP | cytosol | 2.7.4.8 | peg.1087 | -
NADH:guanosine-5'-phosphate oxidoreductase(deaminating) | NADPH + 2 H+ + GMP => NADP + NH3 + IMP | cytosol | 1.7.1.7 | peg.1213 | -
IMP:L-aspartate ligase (GDP-forming) | GTP + L-Aspartate + IMP => Phosphate + GDP + 2 H+ + Adenylosuccinate | cytosol | 6.3.4.4 | peg.17 | -
N6-(1,2-Dicarboxyethyl)AMP AMP-lyase | Adenylosuccinate <=> AMP + Fumarate | cytosol | 4.3.2.2 | peg.1777 | -
1-(5'-Phosphoribosyl)-5-amino-4-(N-succinocarboxamide)-imidazole | SAICAR <=> Fumarate + AICAR | cytosol | 4.3.2.2 | peg.1777 | -
IMP:NAD+ oxidoreductase | H2O + NAD + IMP <=> NADH + H+ + XMP | cytosol | 1.1.1.205 | peg.385 | -
Xanthosine-5'-phosphate:L-glutamine amido-ligase (AMP-forming) | H2O + ATP + L-Glutamine + XMP => PPi + AMP + L-Glutamate + H+ + GMP | cytosol | 6.3.5.2 | peg.386 | -
IMP:pyrophosphate phosphoribosyltransferase | PRPP + HYXN => PPi + IMP | cytosol | 2.4.2.8 | peg.481 | -
ATP:nucleoside-diphosphate phosphatransferase | ATP + GDP <=> ADP + GTP | cytosol | 2.7.4.6 | peg.1345 | -
ATP:nucleoside-diphosphate phosphatransferase | ATP + IDP <=> ADP + ITP | cytosol | 2.7.4.6 | peg.1345 | -
1-(5-Phosphoribosyl)-5-amino-4-carboxyimidazole:L-aspartate ligase | ATP + L-Aspartate + 5'-Phosphoribosyl-4-carboxy-5-aminoimidazole => ADP + Phosphate + 2 H+ + SAICAR | cytosol | 6.3.2.6 | peg.946 | -
Adenosine:orthophosphate ribosyltransferase | Phosphate + H+ + Adenosine <=> Adenine + Ribose 1-phosphate | cytosol | 2.4.2.1 | peg.2007orpeg.134 | -
AMP:pyrophosphate phosphoribosyltransferase | PRPP + Adenine => PPi + AMP | cytosol | 2.4.2.8 | peg.1510 | -
Deoxyadenosine:orthophosphate ribosyltransferase | Phosphate + H+ + Deoxyadenosine <=> Adenine + deoxyribose-1-phosphate | cytosol | 2.4.2.4 | peg.2007orpeg.134 | -
Ribonucleotide reductase: ADP | ADP + trdrd => H2O + dADP + trdox | cytosol | 1.17.4.1 | peg.2684andpeg.703 | -
ATP:nucleoside-diphosphate phosphatransferase | ATP + dADP <=> ADP + dATP | cytosol | 2.7.4.6 | peg.1345 | -
Ribonucleotide reductase: GDP | GDP + trdrd => H2O + dGDP + trdox | cytosol | 1.17.4.1 | peg.2684andpeg.703 | -
Ribonucleotide reductase: ATP | ATP + trdrd => H2O + dATP + trdox | cytosol | 1.17.4.2 | peg.2497 | -
Ribonucleotide reductase: GTP | GTP + trdrd => H2O + dGTP + trdox | cytosol | 1.17.4.2 | peg.2497 | -